Histidine metabolism in Bacteroides thetaiotaomicron
Subsystem of 818.1357 (emmamglass/ProbioticsAndWomensHealth), a genome-scale metabolic model of Bacteroides thetaiotaomicron. It holds 14 reactions and 17 genes.
The model file names no subsystems; reactions are grouped by the subsystem or pathway that their identifiers have in BiGG, VMH, KEGG or MetaCyc, so a group may be only a fragment of its pathway.
Gene identifiers with a prefix, such as bth:BT_2694, appear to be sequence matches in KEGG and can belong to other species.

reaction | equation | compartment | EC | gene rule | PMID
4,5-Dihydro-4-oxo-5-imidazolepropanoate hydro-lyase | 4-Imidazolone-5-propanoate ⇌ Urocanate + H2O | cytosol | 4.2.1.49 | bth:BT_2694 | -
Phosphoribosyladenosine Triphosphate:Pyrophosphate Phosphoribosyltransferase | ATP + PRPP → Phosphoribosyl-ATP + PPi + H+ | cytosol | 2.4.2.17 | bth:BT_0200 | -
Phosphoribosyl-Atp Pyrophosphatase | H2O + Phosphoribosyl-ATP → Phosphoribosyl-AMP + PPi + 2 H+ | cytosol | 3.6.1.31 | bth:BT_1377 | -
1-(5-phospho-D-ribosyl)-AMP 1,6-hydrolase | H2O + Phosphoribosyl-AMP ⇌ phosphoribosylformiminoaicar-phosphate | cytosol | 3.5.4.19 | bth:BT_1377 | -
1-(5-Phosphoribosyl)-5-[(5-Phosphoribosylamino)Methylideneamino]Imidazole-4-Carboxamide Ketol-Isomerase | phosphoribosylformiminoaicar-phosphate ⇌ phosphoribulosylformimino-AICAR-phosphate | cytosol | 5.3.1.16 | bth:BT_1379 | -
GLUTAMIDOTRANS-RXN | phosphoribulosylformimino-AICAR-phosphate + L-Glutamine → D-erythro-imidazol-glycerol-phosphate + L-Glutamate + H+ + AICAR | cytosol | 2.4.2.-, 4.1.3.-, 4.3.2.10 | bth:BT_1378 or rsy:RSUY_05230 or bth:BT_1380 | -
5-Formiminotetrahydrofolate:L-glutamate N-formiminotransferase | 5-Formiminotetrahydrofolate + L-Glutamate ⇌ N-Formimino-L-glutamate + Tetrahydrofolate | cytosol | 2.1.2.5 | bth:BT_2693 or acf:AciM339_1462 | -
5-Amino-2-oxopentanoate:2-oxoglutarate aminotransferase | L-Glutamate + imidazole acetol-phosphate ⇌ 2-Oxoglutarate + L-histidinol-phosphate | cytosol | 2.6.1.9 | bth:BT_0202 | -
HISTIDPHOS-RXN | L-histidinol-phosphate + H2O → Phosphate + L-Histidinol | cytosol | 3.1.3.15 | bth:BT_1478 or bth:BT_0203 or bth:BT_4257 | -
Histidinol dehydrogenase | L-Histidinol + NAD ⇌ NADH + H+ + L-Histidinal | cytosol | 1.1.1.23 | tpi:TREPR_3204 or bth:BT_0201 | -
Histidinal dehydrogenase | L-Histidinal + H2O + NAD ⇌ L-Histidine + NADH + 2 H+ | cytosol | 1.1.1.23 | tpi:TREPR_3204 or bth:BT_0201 | -
L-Histidine Ammonia-Lyase (Urocanate-Forming) | L-Histidine → Urocanate + NH3 | cytosol | 4.3.1.3 | bth:BT_2690 | -
D-erythro-1-(Imidazol-4-yl)glycerol 3-phosphate hydro-lyase | D-erythro-imidazol-glycerol-phosphate → imidazole acetol-phosphate + H2O | cytosol | 4.2.1.19 | bth:BT_0203 | -
4-imidazolone-5-propanoate amidohydrolase | H2O + 4-Imidazolone-5-propanoate → N-Formimino-L-glutamate | cytosol | 3.5.2.7 | bth:BT_2692 | -